Phenylalanine metabolism in Bifidobacteriaceae bacterium VN002
Subsystem of 2026097.4 (emmamglass/Gardnerella_Pangenome), a genome-scale metabolic model of Bifidobacteriaceae bacterium VN002. It holds 6 reactions and 8 genes.
The model file names no subsystems; reactions are grouped by the subsystem or pathway that their identifiers have in BiGG, VMH, KEGG or MetaCyc, so a group may be only a fragment of its pathway.
The model names genes by KEGG entries, such as gvh:HMPREF9231_0240. These are probably homologs, not this organism's own genes.

- NAD + CoA + Acetaldehyde <=> Acetyl-CoA + NADH + H+ in the cytosol. Acetaldehyde Dehydrogenase (Acetylating) (EC 1.2.1.10), encoded by gvh:HMPREF9231_0240.
- Phenylpyruvate <=> enol-Phenylpyruvate in the cytosol. Phenylpyruvate keto-enol-isomerase (EC 5.3.2.1), encoded by tee:Tel_09965.
- L-Glutamate + Phenylpyruvate <=> 2-Oxoglutarate + L-Phenylalanine in the cytosol. Phenylalanine Transaminase (EC 2.6.1.1, 2.6.1.5, 2.6.1.57), encoded by gvg:HMPREF0421_20325 or gvh:HMPREF9231_0222.
- 2-Phenylacetamide + H2O + H+ <=> NH3 + PACT in the cytosol. 2-phenylacetamide amidohydrolase (EC 3.5.1.4), encoded by vei:Veis_0353 or lagg:B0E33_10030.
- PACT + ATP + CoA => Phenylacetyl-CoA + PPi + AMP + 2 H+ in the cytosol. Phenylacetate-Coa Ligase (EC 6.2.1.30), encoded by dwd:DSCW_47150.
- Hippurate + H2O <=> Glycine + Benzoate in the cytosol. N-Benzoylglycine amidohydrolase (EC 3.5.1.32), encoded by spe:Spro_3206.